One subsystem of SRR9206111.asm1 (Gibbons-Lab/2021_microbiome_course_data), a genome-scale metabolic model of an organism or community that the file does not name: 47 reactions and 22 genes.
The model file names no subsystems; reactions are grouped by the subsystem or pathway that their identifiers have in BiGG, VMH, KEGG or MetaCyc, so a group may be only a fragment of its pathway.

1. Adenylate kinase (Inorganic triphosphate), EC 2.7.4.3
   AMP + Inorganic triphosphate ⇌ ADP + Diphosphate  (cytosol)
   Genes: k141_1103_151 or k141_364_5
   MetaNetX MNXR95451

2. Adenylate kinase (Inorganic triphosphate)
   AMP + Inorganic triphosphate ⇌ ADP + Diphosphate  (cytosol)
   Genes: k141_364_5

3. NCAIR synthetase and NCAIR mutase
   5-amino-1-(5-phospho-D-ribosyl)imidazole + ATP + Bicarbonate → 5-amino-1-(5-phospho-D-ribosyl)imidazole-4-carboxylate + ADP + H+ + Phosphate  (cytosol)
   Genes: k141_722_33

4. Aspartate carbamoyltransferase
   L-Aspartate + Carbamoyl phosphate → N-Carbamoyl-L-aspartate + H+ + Phosphate  (cytosol)
   Genes: k141_254_120

5. ATP pyridoxal 5'-phosphotransferase
   ATP + Pyridoxamine → ADP + Pyridoxamine 5'-phosphate + H+  (cytosol)
   Genes: k141_784_15

6. DTTP cytidine 5'-phosphotransferase
   Cytidine + DTTP ⇌ CMP + DTDP + H+  (cytosol)
   Genes: k141_985_146

7. CMP deaminase, EC 3.5.4.12
   CMP + H2O + H+ → Ammonium + UMP  (cytosol)
   Genes: k141_128_3 or k141_1324_4
   MetaNetX MNXR96803

8. CTP synthase  NH3, EC 6.3.4.2
   ATP + Ammonium + UTP → ADP + CTP + 2 H+ + Phosphate  (cytosol)
   Genes: k141_61_195
   Rhea 16597, 16598; KEGG R00571; MetaNetX MNXR96944

9. Cytidine kinase (ATP)
   ATP + Cytidine → ADP + CMP + H+  (cytosol)
   Genes: k141_985_146

10. Cytidine kinase (GTP)
   Cytidine + GTP → CMP + GDP + H+  (cytosol)
   Genes: k141_985_146

11. Cytidylate kinase (dCMP,dGTP)
   Cytidine + DGTP ⇌ CMP + DGDP + H+  (cytosol)
   Genes: k141_985_146

12. DATP cytidine 5'-phosphotransferase
   Cytidine + DATP → CMP + DADP + H+  (cytosol)
   Genes: k141_985_146

13. DATP uridine 5'-phosphotransferase
   DATP + Uridine → DADP + UMP + H+  (cytosol)
   Genes: k141_985_146

14. DCTP cytidine 5'-phosphotransferase
   Cytidine + DCTP → CMP + DCDP + H+  (cytosol)
   Genes: k141_985_146

15. DGTP uridine 5'-phosphotransferase
   DGTP + Uridine → DGDP + UMP + H+  (cytosol)
   Genes: k141_985_146

16. Dihydoorotic acid dehydrogenase NAD
   (S)-Dihydroorotate + NAD+ → H+ + NADH + Orotate  (cytosol)
   Genes: k141_199_4 or (k141_61_26 and k141_654_2)

17. Deoxyribokinase
   ATP + Deoxyribose → 2-Deoxy-D-ribose 5-phosphate + ADP + H+  (cytosol)
   Genes: k141_215_3

18. DTTP uridine 5'-phosphotransferase
   DTTP + Uridine → DTDP + UMP + H+  (cytosol)
   Genes: k141_985_146

19. DUTP cytidine 5'-phosphotransferase
   Cytidine + DUTP → CMP + DUDP + H+  (cytosol)
   Genes: k141_985_146

20. DUTP uridine 5'-phosphotransferase
   DUTP + Uridine → DUDP + UMP + H+  (cytosol)
   Genes: k141_985_146

21. Glutamyl-tRNA synthetase
   ATP + L-Glutamate + TRNA (Glu) → AMP + L-Glutamyl-tRNA(Glu) + Diphosphate  (cytosol)
   Genes: k141_1143_71

22. 5-Methylcytosine aminohydrolase, EC 3.5.4.1
   5-Methylcytosine + H2O + H+ → Ammonium + Thymine  (cytosol)
   Genes: k141_580_29 or k141_815_7
   Rhea 30759, 30760; KEGG R01411; MetaNetX MNXR101425

23. Nucleoside triphosphate pyrophosphorylase (ditp)
   DITP(4-) + H2O → DIMP C10H12N4O7P + Diphosphate + H+  (cytosol)
   Genes: k141_510_2

24. Nucleoside triphosphate pyrophosphorylase (xtp)
   H2O + XTP → Diphosphate + Xanthosine 5'-phosphate + H+  (cytosol)
   Genes: k141_510_2

25. Nucleoside triphosphate pyrophosphorylase (dgtp)
   DGTP + H2O → DGMP + Diphosphate + H+  (cytosol)
   Genes: k141_510_2

26. Nucleoside triphosphate pyrophosphorylase (gtp)
   GTP + H2O → GMP + Diphosphate + H+  (cytosol)
   Genes: k141_510_2

27. Nucleoside triphosphate pyrophosphorylase (utp)
   H2O + UTP → Diphosphate + UMP + H+  (cytosol)
   Genes: k141_510_2

28. Nucleoside triphosphate pyrophosphorylase (itp)
   H2O + ITP → IMP + Diphosphate + H+  (cytosol)
   Genes: k141_510_2

29. Purine-nucleoside phosphorylase (Adenosine)
   Adenosine + Phosphate ⇌ Adenine + Alpha-D-Ribose 1-phosphate  (cytosol)
   Genes: k141_1181_13 or k141_442_103

30. Purine-nucleoside phosphorylase (Deoxyadenosine)
   Deoxyadenosine + Phosphate ⇌ 2-Deoxy-D-ribose 1-phosphate + Adenine  (cytosol)
   Genes: k141_1181_13 or k141_442_103

31. Deoxyuridine phosphorylase
   Deoxyuridine + Phosphate ⇌ 2-Deoxy-D-ribose 1-phosphate + Uracil  (cytosol)
   Genes: k141_1181_13 or k141_442_103

32. Purine-nucleoside phosphorylase (Deoxyguanosine)
   Deoxyguanosine + Phosphate ⇌ 2-Deoxy-D-ribose 1-phosphate + Guanine  (cytosol)
   Genes: k141_1181_13 or k141_442_103

33. Purine-nucleoside phosphorylase (Deoxyinosine)
   Deoxyinosine + Phosphate ⇌ 2-Deoxy-D-ribose 1-phosphate + Hypoxanthine  (cytosol)
   Genes: k141_1181_13 or k141_442_103

34. Purine-nucleoside phosphorylase (Inosine)
   Inosine + Phosphate ⇌ Hypoxanthine + Alpha-D-Ribose 1-phosphate  (cytosol)
   Genes: k141_1181_13 or k141_442_103

35. Purine-nucleoside phosphorylase (Xanthosine)
   Phosphate + Xanthosine ⇌ Alpha-D-Ribose 1-phosphate + Xanthine  (cytosol)
   Genes: k141_1181_13 or k141_442_103

36. Pyrimidine-nucleoside phosphorylase (cytosine)
   Cytidine + Phosphate ⇌ Cytosine + Alpha-D-Ribose 1-phosphate  (cytosol)

37. Purine-nucleoside phosphorylase (Guanosine)
   Guanosine + Phosphate → Guanine + Alpha-D-Ribose 1-phosphate  (cytosol)
   Genes: k141_1181_13 or k141_442_103

38. Thymidine kinase (ATP:thymidine)
   ATP + Thymidine → ADP + DTMP + H+  (cytosol)
   Genes: k141_371_142

39. UTP cytidine 5'-phosphotransferase
   Cytidine + UTP → CMP + UDP + H+  (cytosol)
   Genes: k141_985_146

40. DCTP uridine 5'-phosphotransferase
   DCTP + Uridine → DCDP + UMP + H+  (cytosol)
   Genes: k141_985_146

41. UTP uridine 5'-phosphotransferase
   Uridine + UTP → UDP + UMP + H+  (cytosol)
   Genes: k141_985_146

42. Uridine kinase (ATP:Uridine)
   ATP + Uridine → ADP + UMP + H+  (cytosol)
   Genes: k141_985_146

43. Uridine kinase (GTP:Uridine)
   GTP + Uridine → GDP + UMP + H+  (cytosol)
   Genes: k141_985_146

44. Uridine kinase (ITP:Uridine)
   ITP + Uridine → IDP + UMP + H+  (cytosol)
   Genes: k141_985_146

45. ITP cytidine 5'-phosphotransferase
   Cytidine + ITP → CMP + IDP + H+  (cytosol)
   Genes: k141_840_110

46. Deoxyuridine kinase (ATP:Deoxyuridine)
   ATP + Deoxyuridine → ADP + DUMP + H+  (cytosol)
   Genes: k141_371_142

47. 5'-nucleotidase (dUMP)
   DUMP + H2O → Deoxyuridine + Phosphate  (cytosol)
   Genes: k141_371_142 or k141_624_13

Subsystem: Nucleotide Metabolism